Prevotella melaninogenica ATCC 25845 (cgj-tang/MAMBO_MCMC_run): Peptidoglycan Metabolism
Organism: Prevotella melaninogenica ATCC 25845
4 reactions and 3 genes.
The model file names no subsystems; reactions are grouped by the subsystem or pathway that their identifiers have in BiGG, VMH, KEGG or MetaCyc, so a group may be only a fragment of its pathway.

reaction | equation | compartment | EC | gene rule | PMID
glutamine synthetase (uaaAgld) | ATP + Ammonium + Undecaprenyl-diphospho-N-acetylmuramoyl-(N-acetylglucosamine)-L-alanyl-D-glutamyl-L-lysyl-D-alanyl-D-alanine => ADP + proton + hydrogenphosphate + Undecaprenyl-diphospho-N-acetylmuramoyl-(N-acetylglucosamine)-L-alanyl-D-glutaminyl-L-lysyl-D-alanyl-D-alanine | cytosol | 6.3.1.2 | g.2241.peg.1422 | -
phospho-N-acetylmuramoyl-pentapeptide-transferase (gamma-glutamate) | UDP-N-acetylmuramoyl-L-alanyl-gamma-D-glutamyl-L-lysyl-D-alanyl-D-alanine + Undecaprenyl phosphate => Undecaprenyl-diphospho-N-acetylmuramoyl-L-alanyl-gamma-D-glutamyl-L-lysyl-D-alanyl-D-alanine + UMP | cytosol | 2.7.8.13 | g.2241.peg.1642 | -
UDP-N-acetylglucosamine-N-acetylmuramyl-(pentapeptide)pyrophosphoryl-undecaprenol N-acetylglucosamine transferase | Undecaprenyl-diphospho-N-acetylmuramoyl-L-alanyl-gamma-D-glutamyl-L-lysyl-D-alanyl-D-alanine + UDP-N-acetyl-alpha-D-glucosamine(2-) => proton + Undecaprenyl-diphospho-N-acetylmuramoyl-(N-acetylglucosamine)-L-alanyl-gamma-D-glutamyl-L-lysyl-D-alanyl-D-alanine + UDP | cytosol | 2.4.1.227 | g.2241.peg.1048 | -
glutamine synthetase (uaaGgla) | ATP + Ammonium + Undecaprenyl-diphospho-N-acetylmuramoyl-(N-acetylglucosamine)-L-alanyl-gamma-D-glutamyl-L-lysyl-D-alanyl-D-alanine => ADP + proton + hydrogenphosphate + Undecaprenyl-diphospho-N-acetylmuramoyl-(N-acetylglucosamine)-L-alanyl-D-isoglutaminyl-L-lysyl-D-alanyl-D-alanine | cytosol | 6.3.1.2 | g.2241.peg.1422 | -

Genes: g.2241.peg.1422, g.2241.peg.1642, g.2241.peg.1048